Fatty acid degradation - Xanthomonas sp. CFBP 8445
KEGG pathway xab00071
Organism: Xanthomonas sp. CFBP 8445 (Prokaryotes > Bacteria > other Gammaproteobacteria > Xanthomonas)
Derived from the reference map by orthology, which does not show that the pathway is active here.
Only part of this genome's gene assignments is listed here.
Class: Metabolism > Lipid metabolism

Reactions:
Primary alcohol <=> Aldehyde. Primary alcohol + NAD+ <=> Aldehyde + NADH + H+ (R00623, EC 1.1.1.1). Catalysed by S-(hydroxymethyl)glutathione dehydrogenase / alcohol dehydrogenase: NUG21_04185.
